One subsystem of EMBL GEMs Hydrogenovibrio halophilus DSM 12350, a genome-scale metabolic model of Hydrogenovibrio halophilus DSM 12350: 3 reactions and 1 gene.
The model file names no subsystems; reactions are grouped by the subsystem or pathway that their identifiers have in BiGG, VMH, KEGG or MetaCyc, so a group may be only a fragment of its pathway.

reaction | equation | compartment | EC | gene rule | PMID
FMNH2 dependent monooxygenase | Reduced FMN + O2 + Taurine → Aminoacetaldehyde + FMN + H+ + H2O + Sulfite | cytosol | - | - | -
Aminoacetaldehyde oxidation | Aminoacetaldehyde + H2O + Nicotinamide adenine dinucleotide → Glycine + 2 H+ + Nicotinamide adenine dinucleotide - reduced | cytosol | - | WP_084657332.1 | -
Metanesulfonate reductase  NADPH2 | 3 H2O + 3 Nicotinamide adenine dinucleotide phosphate + Methanethiol ⇌ 4 H+ + Methanesulfonate + 3 Nicotinamide adenine dinucleotide phosphate - reduced | cytosol | 1.8.2.2 | - | -

Subsystem: Sulfur metabolism